Pathway: Metabolic pathways - Brevibacillus humidisoli (part 4 of 8)
KEGG pathway bhui01100
Organism: Brevibacillus humidisoli (Prokaryotes > Bacteria > Bacilli > Brevibacillus)
The steps and any description are KEGG's general ones. This genome's genes are matched to them by orthology.

## Lysine biosynthesis, succinyl-DAP pathway, aspartate => lysine (module M00016, partly present)
9) meso-2,6-Diaminoheptanedioate <=> L-Lysine. Reaction R00451 (LOK74_08020, LOK74_08445, lysA), as in step 7 of module M00527.

## Heme biosynthesis, plants and bacteria, glutamate => heme (module M00121, partly present)
1) L-Glutamate <=> L-Glutamyl-tRNA(Glu). tRNA(Glu) + L-Glutamate + ATP <=> L-Glutamyl-tRNA(Glu) + Diphosphate + AMP (R05578, EC 6.1.1.24). Catalysed by nondiscriminating glutamyl-tRNA synthetase: gltX (LOK74_21895).
2) L-Glutamyl-tRNA(Glu) <=> (S)-4-Amino-5-oxopentanoate. L-Glutamyl-tRNA(Glu) + NADPH + H+ <=> (S)-4-Amino-5-oxopentanoate + tRNA(Glu) + NADP+ (R04109, EC 1.2.1.70). Catalysed by glutamyl-tRNA reductase: hemA (LOK74_13435).
3) (S)-4-Amino-5-oxopentanoate <=> 5-Aminolevulinate. 5-Aminolevulinate <=> (S)-4-Amino-5-oxopentanoate (R02272, EC 5.4.3.8). Catalysed by glutamate-1-semialdehyde 2,1-aminomutase: LOK74_01670, LOK74_08565, hemL (LOK74_13400), LOK74_22465.
4) 5-Aminolevulinate <=> Porphobilinogen. 2 5-Aminolevulinate <=> Porphobilinogen + 2 H2O (R00036, EC 4.2.1.24). Catalysed by porphobilinogen synthase: hemB (LOK74_13410).
5) Porphobilinogen <=> Hydroxymethylbilane. 4 Porphobilinogen + H2O <=> Hydroxymethylbilane + 4 Ammonia (R00084, EC 2.5.1.61). Catalysed by hydroxymethylbilane synthase: hemC (LOK74_13420).
6) Hydroxymethylbilane <=> Uroporphyrinogen III. Hydroxymethylbilane <=> Uroporphyrinogen III + H2O (R03165, EC 4.2.1.75). Catalysed by uroporphyrinogen III methyltransferase / synthase: cobA.
7) Uroporphyrinogen III <=> Coproporphyrinogen III. Reaction R03197. No gene is listed for this step.
8) Coproporphyrinogen III <=> Protoporphyrinogen IX. Coproporphyrinogen III + 2 S-Adenosyl-L-methionine <=> Protoporphyrinogen IX + 2 CO2 + 2 L-Methionine + 2 5'-Deoxyadenosine (R06895, EC 1.3.98.3). Catalysed by oxygen-independent coproporphyrinogen III oxidase: LOK74_12965.
9) Protoporphyrinogen IX <=> Protoporphyrin. Protoporphyrinogen IX + 3 Oxygen <=> Protoporphyrin + 3 Hydrogen peroxide (R03222, EC 1.3.3.4). Catalysed by protoporphyrinogen/coproporphyrinogen III oxidase: hemG (LOK74_04410).
10) Protoporphyrin <=> Heme. Protoporphyrin + Fe2+ <=> Heme + 2 H+ (R00310, EC 4.98.1.1). Catalysed by protoporphyrin/coproporphyrin ferrochelatase: hemH (LOK74_04405).

## Riboflavin biosynthesis, plants and bacteria, GTP => riboflavin/FMN/FAD (module M00125, partly present)
1) GTP <=> 2,5-Diamino-6-(5-phospho-D-ribosylamino)pyrimidin-4(3H)-one. GTP + 4 H2O <=> Formate + 2,5-Diamino-6-(5-phospho-D-ribosylamino)pyrimidin-4(3H)-one + 2 Orthophosphate (R00425, EC 3.5.4.25). Catalysed by GTP cyclohydrolase II: LOK74_11965; 3,4-dihydroxy 2-butanone 4-phosphate synthase / GTP cyclohydrolase II: LOK74_01235.
2) 2,5-Diamino-6-(5-phospho-D-ribosylamino)pyrimidin-4(3H)-one <=> 5-Amino-6-(5'-phosphoribosylamino)uracil. 2,5-Diamino-6-(5-phospho-D-ribosylamino)pyrimidin-4(3H)-one + H2O <=> 5-Amino-6-(5'-phosphoribosylamino)uracil + Ammonia (R03459, EC 3.5.4.26). Catalysed by diaminohydroxyphosphoribosylaminopyrimidine deaminase / 5-amino-6-(5-phosphoribosylamino)uracil reductase: ribD (LOK74_01225).
3) 5-Amino-6-(5'-phosphoribosylamino)uracil <=> 5-Amino-6-(5'-phospho-D-ribitylamino)uracil. 5-Amino-6-(5'-phospho-D-ribitylamino)uracil + NADP+ <=> 5-Amino-6-(5'-phosphoribosylamino)uracil + NADPH + H+ (R03458, EC 1.1.1.193). Catalysed by diaminohydroxyphosphoribosylaminopyrimidine deaminase / 5-amino-6-(5-phosphoribosylamino)uracil reductase: ribD.
4) 5-Amino-6-(5'-phospho-D-ribitylamino)uracil <=> 5-Amino-6-(1-D-ribitylamino)uracil. Reaction R07280. No gene is listed for this step.
5) New starting compound: D-Ribulose 5-phosphate <=> L-3,4-Dihydroxybutan-2-one 4-phosphate. D-Ribulose 5-phosphate <=> L-3,4-Dihydroxybutan-2-one 4-phosphate + Formate (R07281, EC 4.1.99.12). Catalysed by 3,4-dihydroxy 2-butanone 4-phosphate synthase / GTP cyclohydrolase II: LOK74_01235.
6) 5-Amino-6-(1-D-ribitylamino)uracil + L-3,4-Dihydroxybutan-2-one 4-phosphate <=> 6,7-Dimethyl-8-(D-ribityl)lumazine. 5-Amino-6-(1-D-ribitylamino)uracil + L-3,4-Dihydroxybutan-2-one 4-phosphate <=> 6,7-Dimethyl-8-(D-ribityl)lumazine + 2 H2O + Orthophosphate (R04457, EC 2.5.1.78). Catalysed by 6,7-dimethyl-8-ribityllumazine synthase: ribE (LOK74_01240).
7) 6,7-Dimethyl-8-(D-ribityl)lumazine <=> Riboflavin. 2 6,7-Dimethyl-8-(D-ribityl)lumazine <=> Riboflavin + 5-Amino-6-(1-D-ribitylamino)uracil (R00066, EC 2.5.1.9). Catalysed by riboflavin synthase: LOK74_01230.
8) Riboflavin <=> FMN. ATP + Riboflavin <=> ADP + FMN (R00549, EC 2.7.1.26). Catalysed by riboflavin kinase / FMN adenylyltransferase: LOK74_00565, LOK74_06660.
9) FMN <=> FAD. ATP + FMN <=> Diphosphate + FAD (R00161, EC 2.7.7.2). Catalysed by riboflavin kinase / FMN adenylyltransferase: LOK74_00565, LOK74_06660.

## Pimeloyl-ACP biosynthesis, BioC-BioH pathway, malonyl-ACP => pimeloyl-ACP (module M00572, partly present)
1) Malonyl-[acyl-carrier protein] <=> Malonyl-[acp] methyl ester. Reaction R09543. No gene is listed for this step.
2) Malonyl-[acp] methyl ester <=> 3-Ketoglutaryl-[acp] methyl ester. Malonyl-[acp] methyl ester + Malonyl-[acyl-carrier protein] <=> 3-Ketoglutaryl-[acp] methyl ester + CO2 + Acyl-carrier protein (R10115, EC 2.3.1.179). Catalysed by 3-oxoacyl-[acyl-carrier-protein] synthase II: fabF, LOK74_08055, LOK74_08770, LOK74_08775.
3) 3-Ketoglutaryl-[acp] methyl ester <=> 3-Hydroxyglutaryl-[acp] methyl ester. 3-Ketoglutaryl-[acp] methyl ester + NADPH + H+ <=> 3-Hydroxyglutaryl-[acp] methyl ester + NADP+ (R10116, EC 1.1.1.100). Catalysed by 3-oxoacyl-[acyl-carrier protein] reductase: fabG, LOK74_06815, LOK74_07770, LOK74_07845, LOK74_08080, LOK74_08270, LOK74_08790, LOK74_11245, LOK74_11720, LOK74_12835, LOK74_20375, LOK74_23285.
4) 3-Hydroxyglutaryl-[acp] methyl ester <=> Enoylglutaryl-[acp] methyl ester. 3-Hydroxyglutaryl-[acp] methyl ester <=> Enoylglutaryl-[acp] methyl ester + H2O (R10117, EC 4.2.1.59). Catalysed by 3-hydroxyacyl-[acyl-carrier-protein] dehydratase: LOK74_07955, LOK74_07965, fabZ.
5) Enoylglutaryl-[acp] methyl ester <=> Glutaryl-[acp] methyl ester. Enoylglutaryl-[acp] methyl ester + NADPH + H+ <=> Glutaryl-[acp] methyl ester + NADP+ (R10118, EC 1.3.1.10). Catalysed by enoyl-[acyl-carrier protein] reductase I: fabI.
6) Glutaryl-[acp] methyl ester <=> 3-Ketopimeloyl-[acp] methyl ester. Glutaryl-[acp] methyl ester + Malonyl-[acyl-carrier protein] <=> 3-Ketopimeloyl-[acp] methyl ester + CO2 + Acyl-carrier protein (R10119, EC 2.3.1.179). Catalysed by 3-oxoacyl-[acyl-carrier-protein] synthase II: fabF, LOK74_08055, LOK74_08770, LOK74_08775.
7) 3-Ketopimeloyl-[acp] methyl ester <=> 3-Hydroxypimeloyl-[acp] methyl ester. 3-Ketopimeloyl-[acp] methyl ester + NADPH + H+ <=> 3-Hydroxypimeloyl-[acp] methyl ester + NADP+ (R10120, EC 1.1.1.100). Catalysed by 3-oxoacyl-[acyl-carrier protein] reductase: fabG, LOK74_06815, LOK74_07770, LOK74_07845, LOK74_08080, LOK74_08270, LOK74_08790, LOK74_11245, LOK74_11720, LOK74_12835, LOK74_20375, LOK74_23285.
8) 3-Hydroxypimeloyl-[acp] methyl ester <=> Enoylpimeloyl-[acp] methyl ester. 3-Hydroxypimeloyl-[acp] methyl ester <=> Enoylpimeloyl-[acp] methyl ester + H2O (R10121, EC 4.2.1.59). Catalysed by 3-hydroxyacyl-[acyl-carrier-protein] dehydratase: LOK74_07955, LOK74_07965, fabZ.
9) Enoylpimeloyl-[acp] methyl ester <=> Pimeloyl-[acyl-carrier protein] methyl ester. Enoylpimeloyl-[acp] methyl ester + NADPH + H+ <=> Pimeloyl-[acyl-carrier protein] methyl ester + NADP+ (R10122, EC 1.3.1.10). Catalysed by enoyl-[acyl-carrier protein] reductase I: fabI.
10) Pimeloyl-[acyl-carrier protein] methyl ester <=> Pimeloyl-[acyl-carrier protein]. Reaction R09725. No gene is listed for this step.

## Catechol meta-cleavage, catechol => acetyl-CoA / 4-methylcatechol => propanoyl-CoA (module M00569, partly present)
1) Catechol <=> 2-Hydroxymuconate semialdehyde. Reaction R00816. No gene is listed for this step.
2) 2-Hydroxymuconate semialdehyde <=> 2-Hydroxymuconate. 2-Hydroxymuconate semialdehyde + NAD+ + H2O <=> 2-Hydroxymuconate + NADH + H+ (R02762, EC 1.2.1.85). Catalysed by aminomuconate-semialdehyde/2-hydroxymuconate-6-semialdehyde dehydrogenase: LOK74_00595.
3) 2-Hydroxymuconate <=> gamma-Oxalocrotonate. Reaction R03966. No gene is listed for this step.
4) gamma-Oxalocrotonate <=> 2-Hydroxy-2,4-pentadienoate. gamma-Oxalocrotonate <=> 2-Hydroxy-2,4-pentadienoate + CO2 (R02602, EC 4.1.1.77). Catalysed by 2-oxo-3-hexenedioate decarboxylase: LOK74_00615.
5) 2-Hydroxy-2,4-pentadienoate <=> 4-Hydroxy-2-oxopentanoate. 2-Hydroxy-2,4-pentadienoate + H2O <=> 4-Hydroxy-2-oxopentanoate (R02601, EC 4.2.1.80). Catalysed by 2-oxopent-4-enoate/cis-2-oxohex-4-enoate hydratase: LOK74_00600.
6) 4-Hydroxy-2-oxopentanoate <=> Pyruvate + Acetaldehyde. Acetaldehyde + Pyruvate <=> 4-Hydroxy-2-oxopentanoate (R00750, EC 4.1.3.39). Catalysed by 4-hydroxy 2-oxovalerate aldolase: dmpG (LOK74_00610).
7) Acetaldehyde <=> Acetyl-CoA. Acetaldehyde + CoA + NAD+ <=> Acetyl-CoA + NADH + H+ (R00228, EC 1.2.1.10). Catalysed by acetaldehyde dehydrogenase: LOK74_00605.
8) New starting compound: 4-Methylcatechol <=> 2-Hydroxy-5-methyl-cis,cis-muconic semialdehyde. Reaction R05295. No gene is listed for this step.
9) 2-Hydroxy-5-methyl-cis,cis-muconic semialdehyde <=> 2-Hydroxy-5-methyl-cis,cis-muconate. 2-Hydroxy-5-methyl-cis,cis-muconic semialdehyde + NAD+ + H2O <=> 2-Hydroxy-5-methyl-cis,cis-muconate + NADH + H+ (R05353, EC 1.2.1.85). Catalysed by aminomuconate-semialdehyde/2-hydroxymuconate-6-semialdehyde dehydrogenase: LOK74_00595.
10) 2-Hydroxy-5-methyl-cis,cis-muconate <=> 2-Oxo-5-methyl-cis-muconate. Reaction R05389. No gene is listed for this step.
11) 2-Oxo-5-methyl-cis-muconate <=> 2-Hydroxy-cis-hex-2,4-dienoate. 2-Oxo-5-methyl-cis-muconate <=> 2-Hydroxy-cis-hex-2,4-dienoate + CO2 (R05374, EC 4.1.1.77). Catalysed by 2-oxo-3-hexenedioate decarboxylase: LOK74_00615.
12) 2-Hydroxy-cis-hex-2,4-dienoate <=> 4-Hydroxy-2-oxohexanoic acid. 2-Hydroxy-cis-hex-2,4-dienoate + H2O <=> 4-Hydroxy-2-oxohexanoic acid (R05864, EC 4.2.1.132). Catalysed by 2-oxopent-4-enoate/cis-2-oxohex-4-enoate hydratase: LOK74_00600.
13) 4-Hydroxy-2-oxohexanoic acid <=> Pyruvate + Propanal. Reaction R05298. No gene is listed for this step.
14) Propanal <=> Propanoyl-CoA. Reaction R09097. No gene is listed for this step.

## Heme biosynthesis, bacteria, glutamyl-tRNA => coproporphyrin III => heme (module M00926, partly present)
1) L-Glutamyl-tRNA(Glu) <=> (S)-4-Amino-5-oxopentanoate. Reaction R04109 (hemA), as in step 2 of module M00121.
2) (S)-4-Amino-5-oxopentanoate <=> 5-Aminolevulinate. Reaction R02272 (LOK74_01670, LOK74_08565, hemL, LOK74_22465), as in step 3 of module M00121.
3) 5-Aminolevulinate <=> Porphobilinogen. Reaction R00036 (hemB), as in step 4 of module M00121.
4) Porphobilinogen <=> Hydroxymethylbilane. Reaction R00084 (hemC), as in step 5 of module M00121.
5) Hydroxymethylbilane <=> Uroporphyrinogen III. Reaction R03165 (cobA), as in step 6 of module M00121.
6) Uroporphyrinogen III <=> Coproporphyrinogen III. Reaction R03197. No gene is listed for this step.
7) Coproporphyrinogen III <=> Coproporphyrin III. Coproporphyrinogen III + 3 Oxygen <=> Coproporphyrin III + 3 Hydrogen peroxide (R04178, EC 1.3.3.15). Catalysed by protoporphyrinogen/coproporphyrinogen III oxidase: hemG.
8) Coproporphyrin III <=> Fe-coproporphyrin III. Fe-coproporphyrin III + 2 H+ <=> Coproporphyrin III + Fe2+ (R11329, EC 4.99.1.9). Catalysed by protoporphyrin/coproporphyrin ferrochelatase: hemH.
9) Fe-coproporphyrin III <=> Heme. Fe-coproporphyrin III + 2 Hydrogen peroxide <=> Heme + 2 CO2 + 4 H2O (R11522, EC 1.3.98.5). Catalysed by hydrogen peroxide-dependent heme synthase: LOK74_16195.

## Thiamine biosynthesis, prokaryotes, AIR (+ DXP/glycine) => TMP/TPP (module M00895, partly present)
1) Sulfur-carrier protein <=> Adenylyl-[sulfur-carrier protein]. Reaction R07459. No gene is listed for this step.
2) Adenylyl-[sulfur-carrier protein] <=> Thiocarboxy-[sulfur-carrier protein]. [Enzyme]-S-sulfanylcysteine + Adenylyl-[sulfur-carrier protein] + Reduced acceptor <=> AMP + Thiocarboxy-[sulfur-carrier protein] + [Enzyme]-cysteine + Acceptor (R07461, EC 2.8.1.4). Catalysed by tRNA uracil 4-sulfurtransferase: thiI (LOK74_03505).
3) New starting compound: Glycine <=> Iminoglycine. Glycine + Oxygen <=> Iminoglycine + Hydrogen peroxide (R07463, EC 1.4.3.19). Catalysed by glycine oxidase: thiO (LOK74_01140).
4) 1-Deoxy-D-xylulose 5-phosphate + Iminoglycine + Thiocarboxy-[sulfur-carrier protein] <=> 2-[(2R,5Z)-2-Carboxy-4-methylthiazol-5(2H)-ylidene]ethyl phosphate. 1-Deoxy-D-xylulose 5-phosphate + Iminoglycine + Thiocarboxy-[sulfur-carrier protein] <=> 2-[(2R,5Z)-2-Carboxy-4-methylthiazol-5(2H)-ylidene]ethyl phosphate + Sulfur-carrier protein + 2 H2O (R10247, EC 2.8.1.10). Catalysed by thiazole synthase: LOK74_07455.
5) 2-[(2R,5Z)-2-Carboxy-4-methylthiazol-5(2H)-ylidene]ethyl phosphate <=> 2-(2-Carboxy-4-methylthiazol-5-yl)ethyl phosphate (R09977, EC 5.3.99.10). Catalysed by thiazole tautomerase (transcriptional regulator TenI): thiE (LOK74_07445).
6) New starting compound: Aminoimidazole ribotide <=> 4-Amino-2-methyl-5-(phosphooxymethyl)pyrimidine. Aminoimidazole ribotide + S-Adenosyl-L-methionine <=> 4-Amino-2-methyl-5-(phosphooxymethyl)pyrimidine + 5'-Deoxyadenosine + L-Methionine + Formate + CO (R03472, EC 4.1.99.17). Catalysed by phosphomethylpyrimidine synthase: thiC (LOK74_11420).
7) 4-Amino-2-methyl-5-(phosphooxymethyl)pyrimidine <=> 4-Amino-5-hydroxymethyl-2-methylpyrimidine diphosphate. ATP + 4-Amino-2-methyl-5-(phosphooxymethyl)pyrimidine <=> ADP + 4-Amino-5-hydroxymethyl-2-methylpyrimidine diphosphate (R04509, EC 2.7.4.7). Catalysed by hydroxymethylpyrimidine/phosphomethylpyrimidine kinase: thiD (LOK74_11600).
8) 4-Amino-5-hydroxymethyl-2-methylpyrimidine diphosphate + 2-(2-Carboxy-4-methylthiazol-5-yl)ethyl phosphate <=> Thiamin monophosphate. 4-Amino-5-hydroxymethyl-2-methylpyrimidine diphosphate + 2-(2-Carboxy-4-methylthiazol-5-yl)ethyl phosphate <=> Thiamin monophosphate + Diphosphate + CO2 (R10712, EC 2.5.1.3). Catalysed by thiamine-phosphate pyrophosphorylase: thiE (LOK74_07460).
9) Thiamin monophosphate <=> Thiamin diphosphate. ATP + Thiamin monophosphate <=> ADP + Thiamin diphosphate (R00617, EC 2.7.4.16). Catalysed by thiamine-monophosphate kinase: thiL (LOK74_23715).

## De novo pyrimidine biosynthesis, glutamine (+ PRPP) => UMP (module M00051, partly present)
1) L-Glutamine <=> Carbamoyl phosphate. 2 ATP + L-Glutamine + HCO3- + H2O <=> 2 ADP + Orthophosphate + L-Glutamate + Carbamoyl phosphate (R00575, EC 6.3.5.5). Catalysed by carbamoyl-phosphate synthase large subunit: carB (LOK74_05545), LOK74_08450, carB (LOK74_18545); carbamoyl-phosphate synthase small subunit: carA (LOK74_05540), LOK74_18550.
2) Carbamoyl phosphate <=> N-Carbamoyl-L-aspartate. Carbamoyl phosphate + L-Aspartate <=> Orthophosphate + N-Carbamoyl-L-aspartate (R01397, EC 2.1.3.2). Catalysed by aspartate carbamoyltransferase catalytic subunit: LOK74_05530.
3) N-Carbamoyl-L-aspartate <=> (S)-Dihydroorotate. (S)-Dihydroorotate + H2O <=> N-Carbamoyl-L-aspartate (R01993, EC 3.5.2.3). Catalysed by dihydroorotase: LOK74_05535, LOK74_13595.
4) (S)-Dihydroorotate <=> Orotate. (S)-Dihydroorotate + Quinone <=> Orotate + Hydroquinone (R01868, EC 1.3.5.2). Catalysed by dihydroorotate dehydrogenase: LOK74_17190. Alternatively: (S)-Dihydroorotate + NAD+ <=> Orotate + H+ + NADH (R01869, EC 1.3.1.14). Catalysed by dihydroorotate dehydrogenase electron transfer subunit: LOK74_04620; dihydroorotate dehydrogenase (NAD+) catalytic subunit: LOK74_04625.
5) Orotate + 5-Phospho-alpha-D-ribose 1-diphosphate <=> Orotidine 5'-phosphate. Orotidine 5'-phosphate + Diphosphate <=> Orotate + 5-Phospho-alpha-D-ribose 1-diphosphate (R01870, EC 2.4.2.10). Catalysed by orotate phosphoribosyltransferase: pyrE (LOK74_05555).
6) Orotidine 5'-phosphate <=> UMP. Orotidine 5'-phosphate <=> UMP + CO2 (R00965, EC 4.1.1.23). Catalysed by orotidine-5'-phosphate decarboxylase: pyrF (LOK74_05550).

## Leucine degradation, leucine => acetoacetate + acetyl-CoA (module M00036, partly present)
1) L-Leucine <=> 4-Methyl-2-oxopentanoate. L-Leucine + 2-Oxoglutarate <=> 4-Methyl-2-oxopentanoate + L-Glutamate (R01090, EC 2.6.1.42). Catalysed by branched-chain amino acid aminotransferase: LOK74_05095, ilvE.
2) 4-Methyl-2-oxopentanoate + Enzyme N6-(lipoyl)lysine => [Dihydrolipoyllysine-residue (2-methylpropanoyl)transferase] S-(3-methylbutanoyl)dihydrolipoyllysine. 4-Methyl-2-oxopentanoate + Thiamin diphosphate <=> 3-Methyl-1-hydroxybutyl-ThPP + CO2 (R07601, EC 1.2.4.4). Catalysed by 2-oxoisovalerate dehydrogenase E1 component subunit alpha: LOK74_10495; 2-oxoisovalerate dehydrogenase E1 component subunit beta: LOK74_10490. Then: 3-Methyl-1-hydroxybutyl-ThPP + Enzyme N6-(lipoyl)lysine <=> [Dihydrolipoyllysine-residue (2-methylpropanoyl)transferase] S-(3-methylbutanoyl)dihydrolipoyllysine + Thiamin diphosphate (R07602, EC 1.2.4.4). Catalysed by 2-oxoisovalerate dehydrogenase E1 component subunit alpha: LOK74_10495; 2-oxoisovalerate dehydrogenase E1 component subunit beta: LOK74_10490.
3) [Dihydrolipoyllysine-residue (2-methylpropanoyl)transferase] S-(3-methylbutanoyl)dihydrolipoyllysine <=> 3-Methylbutanoyl-CoA + Enzyme N6-(dihydrolipoyl)lysine. 3-Methylbutanoyl-CoA + Enzyme N6-(dihydrolipoyl)lysine <=> CoA + [Dihydrolipoyllysine-residue (2-methylpropanoyl)transferase] S-(3-methylbutanoyl)dihydrolipoyllysine (R04097, EC 2.3.1.168). Catalysed by 2-oxoisovalerate dehydrogenase E2 component (dihydrolipoyl transacylase): LOK74_10485.
4) Enzyme N6-(dihydrolipoyl)lysine <=> Enzyme N6-(lipoyl)lysine. Reaction R07618 (lpdA), as in step 6 of module M00009.
5) From the product of step 3: 3-Methylbutanoyl-CoA <=> 3-Methylcrotonyl-CoA. 3-Methylbutanoyl-CoA + FAD <=> 3-Methylcrotonyl-CoA + FADH2 (R04095, EC 1.3.8.7). Catalysed by acyl-CoA dehydrogenase: LOK74_11200, LOK74_11270.
6) 3-Methylcrotonyl-CoA <=> 3-Methylglutaconyl-CoA. Reaction R04138. No gene is listed for this step.
7) 3-Methylglutaconyl-CoA <=> (S)-3-Hydroxy-3-methylglutaryl-CoA. Reaction R02085. No gene is listed for this step.
8) (S)-3-Hydroxy-3-methylglutaryl-CoA <=> Acetoacetate. (S)-3-Hydroxy-3-methylglutaryl-CoA <=> Acetyl-CoA + Acetoacetate (R01360, EC 4.1.3.4). Catalysed by hydroxymethylglutaryl-CoA lyase: LOK74_05200.

## Cobalamin biosynthesis, aerobic, uroporphyrinogen III => precorrin 2 => cobyrinate a,c-diamide (module M00925, partly present)
1) Uroporphyrinogen III <=> Precorrin 2. Reaction R03194 (cobA), as in step 1 of module M00924.
2) Precorrin 2 <=> Precorrin 3A. S-Adenosyl-L-methionine + Precorrin 2 <=> S-Adenosyl-L-homocysteine + Precorrin 3A + H+ (R03948, EC 2.1.1.130). Catalysed by precorrin-2/cobalt-factor-2 C20-methyltransferase: cobI.
3) Precorrin 3A <=> Precorrin 3B. Reaction R05217. No gene is listed for this step.
4) Precorrin 3B <=> Precorrin 4. Reaction R05180. No gene is listed for this step.
5) Precorrin 4 <=> Precorrin 5. S-Adenosyl-L-methionine + Precorrin 4 <=> S-Adenosyl-L-homocysteine + Precorrin 5 (R05181, EC 2.1.1.133). Catalysed by precorrin-4/cobalt-precorrin-4 C11-methyltransferase: cobM.
6) Precorrin 5 <=> Precorrin 6X. Reaction R05219. No gene is listed for this step.
7) Precorrin 6X <=> Precorrin 6Y. Precorrin 6Y + NADP+ <=> Precorrin 6X + NADPH + H+ (R05150, EC 1.3.1.54). Catalysed by precorrin-6A/cobalt-precorrin-6A reductase: cobK.
8) Precorrin 6Y <=> Precorrin 8X. 2 S-Adenosyl-L-methionine + Precorrin 6Y <=> 2 S-Adenosyl-L-homocysteine + Precorrin 8X + CO2 (R05149, EC 2.1.1.132). Catalysed by precorrin-6B C5,15-methyltransferase / cobalt-precorrin-6B C5,C15-methyltransferase: cbiE.
9) Precorrin 8X <=> Hydrogenobyrinate (R05177, EC 5.4.99.61). Catalysed by precorrin-8X/cobalt-precorrin-8 methylmutase: LOK74_02750.
10) Hydrogenobyrinate <=> Hydrogenobyrinate a,c diamide. Hydrogenobyrinate + 2 L-Glutamine + 2 ATP + 2 H2O <=> Hydrogenobyrinate a,c diamide + 2 Orthophosphate + 2 L-Glutamate + 2 ADP (R05224, EC 6.3.5.9). Catalysed by cobyrinic acid a,c-diamide synthase: LOK74_02780.
11) Hydrogenobyrinate a,c diamide <=> Cob(II)yrinate a,c diamide. Reaction R05227. No gene is listed for this step.

## Methylcitrate cycle (module M00982, partly present)
1) Oxaloacetate + Propanoyl-CoA <=> 2-Methylcitrate. 2-Methylcitrate + CoA <=> Propanoyl-CoA + Oxaloacetate + H2O (R00931, EC 2.3.3.5). Catalysed by 2-methylcitrate synthase: citZ.
2) 2-Methylcitrate <=> 2-Methyl-trans-aconitate. Reaction R11263. No gene is listed for this step.
3) 2-Methyl-trans-aconitate <=> (Z)-But-2-ene-1,2,3-tricarboxylate. Reaction R11264. No gene is listed for this step.
4) (Z)-But-2-ene-1,2,3-tricarboxylate <=> (2S,3R)-3-Hydroxybutane-1,2,3-tricarboxylate. (2S,3R)-3-Hydroxybutane-1,2,3-tricarboxylate <=> (Z)-But-2-ene-1,2,3-tricarboxylate + H2O (R04425, EC 4.2.1.99). Catalysed by aconitate hydratase A / 2-methylisocitrate dehydratase: acnA.
5) (2S,3R)-3-Hydroxybutane-1,2,3-tricarboxylate <=> Succinate. (2S,3R)-3-Hydroxybutane-1,2,3-tricarboxylate <=> Pyruvate + Succinate (R00409, EC 4.1.3.30). Catalysed by isocitrate/methylisocitrate lyase: aceA.
6) Succinate <=> Fumarate. Reaction R02164 (sdhA, sdhB, LOK74_13655), as in step 8 of module M00009.
7) Fumarate <=> (S)-Malate. Reaction R01082 (LOK74_11515), as in step 9 of module M00009.
8) (S)-Malate <=> Oxaloacetate. Reaction R00342 (mdh), as in step 10 of module M00009. Alternatively: Reaction R00361 (LOK74_20425), as in step 10 of module M00009.

## Tryptophan biosynthesis, chorismate => tryptophan (module M00023, partly present)
1) Chorismate <=> Anthranilate. Chorismate + Ammonia <=> Anthranilate + Pyruvate + H2O (R00985, EC 4.1.3.27). Catalysed by anthranilate synthase component I: trpE (LOK74_09885). Alternatively: Chorismate + L-Glutamine <=> Anthranilate + Pyruvate + L-Glutamate (R00986, EC 4.1.3.27). Catalysed by anthranilate synthase component I: trpE.
2) Anthranilate <=> N-(5-Phospho-D-ribosyl)anthranilate. N-(5-Phospho-D-ribosyl)anthranilate + Diphosphate <=> Anthranilate + 5-Phospho-alpha-D-ribose 1-diphosphate (R01073, EC 2.4.2.18). Catalysed by anthranilate phosphoribosyltransferase: trpD (LOK74_09880), LOK74_16375.
3) N-(5-Phospho-D-ribosyl)anthranilate <=> 1-(2-Carboxyphenylamino)-1-deoxy-D-ribulose 5-phosphate (R03509, EC 5.3.1.24). Catalysed by phosphoribosylanthranilate isomerase: LOK74_09870.
4) 1-(2-Carboxyphenylamino)-1-deoxy-D-ribulose 5-phosphate <=> Indoleglycerol phosphate. 1-(2-Carboxyphenylamino)-1-deoxy-D-ribulose 5-phosphate <=> Indoleglycerol phosphate + CO2 + H2O (R03508, EC 4.1.1.48). Catalysed by indole-3-glycerol phosphate synthase: trpC (LOK74_09875).
5) Indoleglycerol phosphate <=> L-Tryptophan. L-Serine + Indoleglycerol phosphate <=> L-Tryptophan + D-Glyceraldehyde 3-phosphate + H2O (R02722, EC 4.2.1.20). Catalysed by tryptophan synthase alpha chain: trpA (LOK74_09860), trpA (LOK74_17310); tryptophan synthase beta chain: trpB (LOK74_08715), trpB (LOK74_09865).

## Cobalamin biosynthesis, cobyrinate a,c-diamide => cobalamin (module M00122, partly present)
1) Cob(II)yrinate a,c diamide <=> Adenosyl cobyrinate a,c diamide. 2 ATP + 2 Cob(II)yrinate a,c diamide + [Reduced NADPH---hemoprotein reductase] <=> 2 Triphosphate + 2 Adenosyl cobyrinate a,c diamide + [Oxidized NADPH---hemoprotein reductase] (R12184, EC 2.5.1.17). Catalysed by cob(I)alamin adenosyltransferase: LOK74_01715; cob(I)alamin adenosyltransferase: cobO (LOK74_02720).
2) Adenosyl cobyrinate a,c diamide <=> Adenosyl cobyrinate hexaamide. Adenosyl cobyrinate a,c diamide + 4 L-Glutamine + 4 ATP + 4 H2O <=> Adenosyl cobyrinate hexaamide + 4 L-Glutamate + 4 Orthophosphate + 4 ADP (R05225, EC 6.3.5.10). Catalysed by adenosylcobyric acid synthase: LOK74_02785.
3) Adenosyl cobyrinate hexaamide <=> Adenosyl cobinamide. ATP + Adenosyl cobyrinate hexaamide + (R)-1-Aminopropan-2-ol <=> ADP + Orthophosphate + Adenosyl cobinamide (R07302, EC 6.3.1.10). Catalysed by adenosylcobinamide-phosphate synthase: cbiB (LOK74_09200).
4) Adenosyl cobinamide <=> Adenosyl cobinamide phosphate. Reaction R05221 or R06558. No gene is listed for this step.
Alternative to steps 3-4: Adenosyl cobyrinate hexaamide <=> Adenosyl cobinamide phosphate. Adenosyl cobyrinate hexaamide + D-1-Aminopropan-2-ol O-phosphate + ATP <=> Adenosyl cobinamide phosphate + ADP + Orthophosphate (R06529, EC 6.3.1.10). Catalysed by adenosylcobinamide-phosphate synthase: cbiB.
5) Adenosyl cobinamide phosphate <=> Adenosine-GDP-cobinamide. Reaction R05222. No gene is listed for this step.
6) New starting compound: Dimethylbenzimidazole <=> N1-(5-Phospho-alpha-D-ribosyl)-5,6-dimethylbenzimidazole. Reaction R04148. No gene is listed for this step.
7) N1-(5-Phospho-alpha-D-ribosyl)-5,6-dimethylbenzimidazole <=> alpha-Ribazole. Reaction R04594. No gene is listed for this step.
8) Adenosine-GDP-cobinamide + alpha-Ribazole <=> Cobamide coenzyme. Cobamide coenzyme + GMP <=> Adenosine-GDP-cobinamide + alpha-Ribazole (R05223, EC 2.7.8.26). Catalysed by adenosylcobinamide-GDP ribazoletransferase: cobS (LOK74_02725).

## Semi-phosphorylative Entner-Doudoroff pathway, gluconate => glycerate-3P (module M00308, partly present)
1) D-Gluconic acid <=> 2-Dehydro-3-deoxy-D-gluconate. Reaction R01538. No gene is listed for this step.
2) 2-Dehydro-3-deoxy-D-gluconate <=> 2-Dehydro-3-deoxy-6-phospho-D-gluconate. ATP + 2-Dehydro-3-deoxy-D-gluconate <=> ADP + 2-Dehydro-3-deoxy-6-phospho-D-gluconate (R01541, EC 2.7.1.45). Catalysed by 2-dehydro-3-deoxygluconokinase: LOK74_11735, LOK74_20025.
3) 2-Dehydro-3-deoxy-6-phospho-D-gluconate <=> D-Glyceraldehyde 3-phosphate + Pyruvate (R05605, EC 4.1.2.14). Catalysed by 2-dehydro-3-deoxyphosphogluconate aldolase / (4S)-4-hydroxy-2-oxoglutarate aldolase: LOK74_04540, eda (LOK74_11730), LOK74_19990; 2-dehydro-3-deoxy-phosphogluconate aldolase: LOK74_13555.
4) D-Glyceraldehyde 3-phosphate <=> 3-Phospho-D-glyceroyl phosphate. Reaction R01061 (gap, LOK74_03160), as in step 6 of module M00001. Alternatively: Reaction R01063 (LOK74_03160), as in step 6 of module M00001.
5) 3-Phospho-D-glyceroyl phosphate <=> 3-Phospho-D-glycerate. Reaction R01512 (LOK74_18145), as in step 7 of module M00001.

## Menaquinone biosynthesis, futalosine pathway (module M00930, partly present)
1) Chorismate <=> 3-[(1-Carboxyvinyl)oxy]benzoate. Chorismate <=> 3-[(1-Carboxyvinyl)oxy]benzoate + H2O (R10666, EC 4.2.1.151). Catalysed by chorismate dehydratase: LOK74_09925.
2) 3-[(1-Carboxyvinyl)oxy]benzoate <=> 6-Amino-6-deoxyfutalosine. S-Adenosyl-L-methionine + 3-[(1-Carboxyvinyl)oxy]benzoate + H2O <=> 6-Amino-6-deoxyfutalosine + L-Methionine + HCO3- (R10667, EC 2.5.1.120). Catalysed by aminodeoxyfutalosine synthase: mqnE (LOK74_16600).
3) 6-Amino-6-deoxyfutalosine <=> Futalosine. Reaction R10695. No gene is listed for this step.
4) Futalosine <=> Dehypoxanthine futalosine. Futalosine + H2O <=> Dehypoxanthine futalosine + Hypoxanthine (R08587, EC 3.2.2.26). Catalysed by futalosine hydrolase: LOK74_09020.
5) Dehypoxanthine futalosine <=> Cyclic dehypoxanthine futalosine. Dehypoxanthine futalosine + S-Adenosyl-L-methionine <=> Cyclic dehypoxanthine futalosine + 5'-Deoxyadenosine + L-Methionine (R08588, EC 1.21.98.1). Catalysed by cyclic dehypoxanthinyl futalosine synthase: mqnC (LOK74_14205).
6) Cyclic dehypoxanthine futalosine <=> 1,4-Dihydroxy-6-naphthoate. Cyclic dehypoxanthine futalosine <=> 1,4-Dihydroxy-6-naphthoate + Glycerone (R08589, EC 4.1.99.29). Catalysed by 5,8-dihydroxy-2-naphthoate synthase: LOK74_09025.

## Tyrosine degradation, tyrosine => homogentisate (module M00044, partly present)
1) L-Tyrosine <=> 3-(4-Hydroxyphenyl)pyruvate. L-Tyrosine + 2-Oxoglutarate <=> 3-(4-Hydroxyphenyl)pyruvate + L-Glutamate (R00734, EC 2.6.1.1, 2.6.1.9). Catalysed by aspartate aminotransferase: LOK74_09665; histidinol-phosphate aminotransferase: hisC. Alternatively: L-Tyrosine + H2O + Oxygen <=> 3-(4-Hydroxyphenyl)pyruvate + Ammonia + Hydrogen peroxide (R00729, EC 1.4.3.2). Catalysed by L-amino-acid oxidase: LOK74_16400.
2) 3-(4-Hydroxyphenyl)pyruvate <=> Homogentisate. 3-(4-Hydroxyphenyl)pyruvate + Oxygen <=> Homogentisate + CO2 (R02521, EC 1.13.11.27). Catalysed by 4-hydroxyphenylpyruvate dioxygenase: hppD (LOK74_15145).
3) Homogentisate <=> 4-Maleylacetoacetate. Homogentisate + Oxygen <=> 4-Maleylacetoacetate (R02519, EC 1.13.11.5). Catalysed by homogentisate 1,2-dioxygenase: LOK74_03720.
4) 4-Maleylacetoacetate <=> 4-Fumarylacetoacetate. Reaction R03181. No gene is listed for this step.
5) 4-Fumarylacetoacetate <=> Acetoacetate + Fumarate. Reaction R01364. No gene is listed for this step.

## Galacturonate degradation, bacteria, galacturonate => pyruvate + glyceraldehyde-3P (module M00631, partly present)
1) D-Galacturonate <=> D-Tagaturonate. Reaction R01983. No gene is listed for this step.
2) D-Tagaturonate <=> D-Altronate. D-Altronate + NAD+ <=> D-Tagaturonate + NADH + H+ (R02555, EC 1.1.1.58). Catalysed by tagaturonate reductase: LOK74_20000.
3) D-Altronate <=> 2-Dehydro-3-deoxy-D-gluconate. D-Altronate <=> 2-Dehydro-3-deoxy-D-gluconate + H2O (R01540, EC 4.2.1.7). Catalysed by altronate hydrolase: LOK74_20005; altronate dehydratase small subunit: LOK74_02300, LOK74_12615; altronate dehydratase large subunit: LOK74_02295, LOK74_12610.
4) 2-Dehydro-3-deoxy-D-gluconate <=> 2-Dehydro-3-deoxy-6-phospho-D-gluconate. Reaction R01541 (LOK74_11735, LOK74_20025), as in step 2 of module M00308.
5) 2-Dehydro-3-deoxy-6-phospho-D-gluconate <=> Pyruvate + D-Glyceraldehyde 3-phosphate. Reaction R05605 (LOK74_04540, eda, LOK74_19990, LOK74_13555), as in step 3 of module M00308.

## Cysteine biosynthesis, methionine => cysteine (module M00609, partly present)
1) L-Methionine <=> S-Adenosyl-L-methionine. Reaction R00177 (metK), as in step 1 of module M00034.
2) S-Adenosyl-L-methionine <=> S-Adenosyl-L-homocysteine. Reaction R10404. No gene is listed for this step.
